AGORA 1.03 Neisseria mucosa ATCC 25996: Thiamine metabolism
Organism: Neisseria mucosa ATCC 25996
10 reactions and 7 genes.

- 5-amino-1-(5-phospho-D-ribosyl)imidazole + Water → 4-Amino-5-hydroxymethyl-2-methylpyrimidine + glycolaldehyde + 0.5 O2 + hydrogenphosphate in the cytosol. 4-amino-5-hydroxymethyl-2-methylpyrimidine synthetase, encoded by g.2185.peg.1581.
- 4-Amino-5-hydroxymethyl-2-methylpyrimidine + ATP → 4-Amino-2-methyl-5-phosphomethylpyrimidine + ADP + proton in the cytosol. hydroxymethylpyrimidine kinase (ATP) (EC 2.7.1.49), encoded by 546266.6.peg.252.
- 4-Amino-2-methyl-5-phosphomethylpyrimidine + ATP → 2-Methyl-4-amino-5-hydroxymethylpyrimidine diphosphate + ADP in the cytosol. phosphomethylpyrimidine kinase (EC 2.7.4.7), encoded by 546266.6.peg.252.
- 2-Methyl-4-amino-5-hydroxymethylpyrimidine diphosphate + 4-Methyl-5-(2-phosphoethyl)-thiazole + proton → Diphosphate + Thiamin monophosphate in the cytosol. thiamine-phosphate diphosphorylase (EC 2.5.1.3), encoded by 546266.6.peg.1444.
- ATP + Thiamin monophosphate → ADP + Thiamine diphosphate in the cytosol. thiamine-phosphate kinase (EC 2.7.4.16), encoded by g.2185.peg.961.
- 5-amino-1-(5-phospho-D-ribosyl)imidazole + Water + Nicotinamide adenine dinucleotide → 4-Amino-2-methyl-5-phosphomethylpyrimidine + 2 Formate + 3 proton + Nicotinamide adenine dinucleotide - reduced in the cytosol. 4-amino-2-methyl-5-phosphomethylpyrimidine synthetase, encoded by 546266.6.peg.2125.
- Glycine + O2 → Hydrogen peroxide + Iminoglycine in the cytosol. Glycine oxidase, encoded by g.2185.peg.736.
- Glycine + Water + O2 → glyoxylate + Hydrogen peroxide + Ammonium in the cytosol. GLYO1, encoded by g.2185.peg.736.
- ATP + L-cysteine + 1-deoxy-D-xylulose 5-phosphate + L-tyrosine → 4-Hydroxy-benzyl alcohol + 4-Methyl-5-(2-phosphoethyl)-thiazole + L-alanine + AMP + carbon dioxide + Water + proton + Diphosphate in the cytosol. thiazole phosphate synthesis, encoded by 546266.6.peg.1447.
- ATP + Thiamin → AMP + proton + Thiamine diphosphate in the cytosol. Thiamin Pyrophosphokinase (Ec 2.7.6.2), encoded by unknown gene.

Genes: g.2185.peg.1581, 546266.6.peg.2125, g.2185.peg.736, 546266.6.peg.252, 546266.6.peg.1447, g.2185.peg.961, 546266.6.peg.1444